Cardiolipin Biosynthesis CL(14:0/i-14:0/i-15:0/a-25:0) (PW204888)

Organism: Homo sapiens
Category: Metabolic

Description:
Cardiolipin (CL) is an important component of the inner mitochondrial membrane where it constitutes about 20% of the total lipid composition. It is essential for the optimal function of numerous enzymes that are involved in mitochondrial energy metabolism (Wikipedia). Cardiolipin biosynthesis occurs mainly in the mitochondria, but there also exists an alternative synthesis route for CDP-diacylglycerol that takes place in the endoplasmic reticulum. This second route may supplement this pathway. All membrane-localized enzymes are coloured dark green in the image. First, dihydroxyacetone phosphate (or glycerone phosphate) from glycolysis is used by the cytosolic enzyme glycerol-3-phosphate dehydrogenase [NAD(+)] to synthesize sn-glycerol 3-phosphate. Second, the mitochondrial outer membrane enzyme glycerol-3-phosphate acyltransferase esterifies an acyl-group to the sn-1 position of sn-glycerol 3-phosphate to form 1-acyl-sn-glycerol 3-phosphate (lysophosphatidic acid or LPA). Third, the enzyme 1-acyl-sn-glycerol-3-phosphate acyltransferase converts LPA into phosphatidic acid (PA or 1,2-diacyl-sn-glycerol 3-phosphate) by esterifying an acyl-group to the sn-2 position of the glycerol backbone. PA is then transferred to the inner mitochondrial membrane to continue cardiolipin synthesis. Fourth, magnesium-dependent phosphatidate cytidylyltransferase catalyzes the conversion of PA into CDP-diacylglycerol. Fifth, CDP-diacylglycerol--glycerol-3-phosphate 3-phosphatidyltransferase synthesizes phosphatidylglycerophosphate (PGP). Sixth, phosphatidylglycerophosphatase and protein-tyrosine phosphatase dephosphorylates PGP to form phosphatidylglycerol (PG). Last, cardiolipin synthase catalyzes the synthesis of cardiolipin by transferring a phosphatidyl group from a second CDP-diacylglycerol to PG. It requires a divalent metal cation cofactor.

Proteins:
Glycerol-3-phosphate dehydrogenase [NAD(+)], cytoplasmic (GPD1, P21695); 1-Acyl-sn-glycerol-3-phosphate acyltransferase epsilon (AGPAT5, Q9NUQ2); Phosphatidate cytidylyltransferase 2 (CDS2, O95674); CDP-diacylglycerol--glycerol-3-phosphate 3-phosphatidyltransferase, mitochondrial (PGS1, Q32NB8); Phosphatidylglycerophosphatase and protein-tyrosine phosphatase 1 (PTPMT1, Q8WUK0); Cardiolipin synthase (CRLS1, Q9UJA2); Glycerol-3-phosphate acyltransferase

Genes in the diagram:
GPAM

Metabolites:
CDP-DG(i-15:0/a-25:0); Coenzyme A; Cytidine monophosphate; Cytidine triphosphate; Dihydroxyacetone phosphate; Glycerol 3-phosphate; Hydrogen Ion; Isotetradecanoyl-CoA; LysoPA(14:0/0:0); NAD; NADH; PG(16:0/16:0); Phosphate; Pyrophosphate; Tetradecanoyl-CoA ; Water

Reactions among these elements:
1. Dihydroxyacetone phosphate + NADH => Glycerol 3-phosphate + NAD; catalysed by Glycerol-3-phosphate dehydrogenase [NAD(+)], cytoplasmic (GPD1)
2. Tetradecanoyl-CoA  + Glycerol 3-phosphate => Coenzyme A + LysoPA(14:0/0:0); catalysed by Glycerol-3-phosphate acyltransferase (GPAM), glycerol-3-phosphate acyltransferase

References:
PMID 16678169, PMID 21173190, PMID 22409430, PMID 16460752